SRR9222438.asm1 (Gibbons-Lab/2021_microbiome_course_data): Phenylalanine, tyrosine and tryptophan biosynthesis
Organism: an organism or community that the file does not name
5 reactions and 6 genes.
The model file names no subsystems; reactions are grouped by the subsystem or pathway that their identifiers have in BiGG, VMH, KEGG or MetaCyc, so a group may be only a fragment of its pathway.

1. Anthranilate synthase 2 (ANS2), EC 4.1.3.27
   Chorismate + Ammonium -> Anthranilate + H2O + H+ + Pyruvate  (cytosol)
   Genes: k141_18_24 or k141_18_25 or (k141_18_24 and k141_18_25)
   KEGG R00985; MetaNetX MNXR95844

2. ARNO
   L-Arogenate + NAD+ -> CO2 + H+ + NADH + L-Tyrosine  (cytosol)
   Genes: k141_27_69

3. L-Arogenate hydro-lyase (AROH), EC 4.2.1.51, 4.2.1.91
   L-Arogenate -> CO2 + H2O + L-Phenylalanine  (cytosol)
   Genes: k141_27_73
   Rhea 12536, 12537; KEGG R00691; MetaNetX MNXR95958

4. C4HP
   3-(4-Hydroxyphenyl)pyruvate + H+ <-> 4-Hydroxyphenylacetaldehyde + CO2  (cytosol)

5. HPH4CL
   4-Hydroxyphenylacetate + H+ -> CO2 + 4-methylphenol  (cytosol)
   Genes: k141_27_26 and k141_27_27